CP008896 (sDiegoMart/coralme): Ubiquinone and other terpenoid-quinone biosynthesis
Organism: an organism or community that the file does not name
3 reactions and 2 genes.
The model file names no subsystems; reactions are grouped by the subsystem or pathway that their identifiers have in BiGG, VMH, KEGG or MetaCyc, so a group may be only a fragment of its pathway.

1. S-adenosyl-L-methionine:2-nonaprenyl-3-methyl-5-hydroxy-6-methoxy- (rxn05003), EC 2.1.1.222, 2.1.1.64
   S-Adenosyl-L-methionine + 3-Demethylubiquinol-9 ⇌ H+ + S-Adenosyl-L-homocysteine + Ubiquinol-9  (cytosol)
   Genes: G_PA14_23220 [HZ99_27050]

2. 2-octaprenyl-6-hydroxyphenol methylase (rxn03395), EC 2.1.1.222, 2.1.1.64
   S-Adenosyl-L-methionine + 2-Octaprenyl-6-hydroxyphenol ⇌ H+ + S-Adenosyl-L-homocysteine + 2-Octaprenyl-6-methoxyphenol  (cytosol)
   Genes: G_PA14_23220 [HZ99_27050]

3. solanesyl-diphosphate:4-hydroxybenzoate nonaprenyltransferase (rxn05034), EC 2.5.1.39
   4-Hydroxybenzoate + Solanesyl diphosphate → Diphosphate + Nonaprenyl-4-hydroxybenzoate  (cytosol)
   Genes: G_PA14_70730 [HZ99_17090]